MetaCyc:uracil degradation I (reductive) in an organism or community that the file does not name
Subsystem of Model Exported from COBRA Toolbox (emilpaulitz/PCM), a genome-scale metabolic model of an organism or community that the file does not name. It holds 3 reactions and 2 genes.

1. 5,6-Dihydrouracil:NADP+ oxidoreductase, EC 1.3.1.2
   NADP+ + 5,6-Dihydrouracil <-> NADPH + H+, proton + Uracil  (chloroplast)
   Genes: lcl_NC_052399.1_prot_XP_008812984.1_2567 or lcl_NC_052402.1_prot_XP_008789259.1_1002

2. 3-ureidopropanoate amidohydrolase, EC 3.5.1.6
   H2O, water + H+, proton + 3-Ureidopropionate -> CO2, carbon dioxide + Ammonia + beta-Alanine  (chloroplast)
   Genes: unknown gene
   Note: Evidence and GPR from Uniprot or BRENDA

3. 5,6-dihydrouracil amidohydrolase, EC 3.5.2.2
   H2O, water + 5,6-Dihydrouracil <-> 3-Ureidopropionate  (chloroplast)
   Genes: unknown gene
   Note: Evidence and GPR from Uniprot or BRENDA

Genes: lcl_NC_052399.1_prot_XP_008812984.1_2567, lcl_NC_052402.1_prot_XP_008789259.1_1002